Cardiolipin Biosynthesis CL(10:0/i-13:0/i-15:0/25:0) (SMP0180924, PW182616)

Organism: Homo sapiens
Category: Metabolic

Reactions among these elements
1. Dihydroxyacetone phosphate + NADH => Glycerol 3-phosphate + NAD; catalyst: Glycerol-3-phosphate dehydrogenase [NAD(+)], cytoplasmic (GPD1)
2. Decanoyl-CoA + Glycerol 3-phosphate => Coenzyme A + LysoPA(10:0/0:0); catalyst: Glycerol-3-phosphate acyltransferase (GPAM), glycerol-3-phosphate acyltransferase
3. LysoPA(10:0/0:0) + Isotridecanoyl-CoA => Coenzyme A + PA(10:0/i-13:0); catalyst: 1-Acyl-sn-glycerol-3-phosphate acyltransferase epsilon

Proteins
Glycerol-3-phosphate dehydrogenase [NAD(+)], cytoplasmic (GPD1, P21695); 1-Acyl-sn-glycerol-3-phosphate acyltransferase epsilon (AGPAT5, Q9NUQ2); Phosphatidate cytidylyltransferase 2 (CDS2, O95674); CDP-diacylglycerol--glycerol-3-phosphate 3-phosphatidyltransferase, mitochondrial (PGS1, Q32NB8); Phosphatidylglycerophosphatase and protein-tyrosine phosphatase 1 (PTPMT1, Q8WUK0); Cardiolipin synthase (CRLS1, Q9UJA2); Glycerol-3-phosphate acyltransferase

Genes in the diagram
GPAM

Metabolites
Coenzyme A; Cytidine monophosphate; Cytidine triphosphate; Decanoyl-CoA; Dihydroxyacetone phosphate; Glycerol 3-phosphate; Hydrogen Ion; Isotridecanoyl-CoA; LysoPA(10:0/0:0); NAD; NADH; PA(10:0/i-13:0); PG(16:0/16:0); Phosphate; Pyrophosphate; Water

Summary
Cardiolipin (CL) is an important component of the inner mitochondrial membrane where it constitutes about 20% of the total lipid composition. It is essential for the optimal function of numerous enzymes that are involved in mitochondrial energy metabolism (Wikipedia). Cardiolipin biosynthesis occurs mainly in the mitochondria, but there also exists an alternative synthesis route for CDP-diacylglycerol that takes place in the endoplasmic reticulum. This second route may supplement this pathway. All membrane-localized enzymes are coloured dark green in the image. First, dihydroxyacetone phosphate (or glycerone phosphate) from glycolysis is used by the cytosolic enzyme glycerol-3-phosphate dehydrogenase [NAD(+)] to synthesize sn-glycerol 3-phosphate. Second, the mitochondrial outer membrane enzyme glycerol-3-phosphate acyltransferase esterifies an acyl-group to the sn-1 position of sn-glycerol 3-phosphate to form 1-acyl-sn-glycerol 3-phosphate (lysophosphatidic acid or LPA). Third, the enzyme 1-acyl-sn-glycerol-3-phosphate acyltransferase converts LPA into phosphatidic acid (PA or 1,2-diacyl-sn-glycerol 3-phosphate) by esterifying an acyl-group to the sn-2 position of the glycerol backbone. PA is then transferred to the inner mitochondrial membrane to continue cardiolipin synthesis. Fourth, magnesium-dependent phosphatidate cytidylyltransferase catalyzes the conversion of PA into CDP-diacylglycerol. Fifth, CDP-diacylglycerol--glycerol-3-phosphate 3-phosphatidyltransferase synthesizes phosphatidylglycerophosphate (PGP). Sixth, phosphatidylglycerophosphatase and protein-tyrosine phosphatase dephosphorylates PGP to form phosphatidylglycerol (PG). Last, cardiolipin synthase catalyzes the synthesis of cardiolipin by transferring a phosphatidyl group from a second CDP-diacylglycerol to PG. It requires a divalent metal cation cofactor.

References
PMID 16678169, PMID 21173190, PMID 22409430, PMID 18238778, PMID 16460752, PMID 24549054, PMID 7772607, PMID 14702039, PMID 17974005